Glycerophospholipid metabolism in an organism or community that the file does not name
Subsystem of gapfilled (petemeng/metagenomics-best-practices), a genome-scale metabolic model of an organism or community that the file does not name. It holds 108 reactions and 21 genes.
The model file names no subsystems; reactions are grouped by the subsystem or pathway that their identifiers have in BiGG, VMH, KEGG or MetaCyc, so a group may be only a fragment of its pathway.

- 2-Acyl-sn-glycero-3-phosphoglycerol (n-C16:1) + Cis-hexadec-9-enoyl-[acyl-carrier protein] (n-C16:1) → Acyl carrier protein + Phosphatidylglycerol (dihexadec-9-enoyl, n-C16:1) in the cytosol. 2 acyl acyl carrier protein glycerophospho glycerol acyltransferase  n C160, encoded by SGB_021__k141_38218_14.
- 2-Acyl-sn-glycero-3-phosphoethanolamine (n-C16:1) + Cis-hexadec-9-enoyl-[acyl-carrier protein] (n-C16:1) → Acyl carrier protein + Phosphatidylethanolamine (dihexadec-9enoyl, n-C16:1) in the cytosol. 2 acyl acyl carrier protein glycerophospho glycerol acyltransferase  n C160, encoded by SGB_021__k141_38218_14.
- 2-Acyl-sn-glycero-3-phosphoethanolamine (n-C14:0) + ATP + Tetradecanoate (n-C14:0) → AMP + Phosphatidylethanolamine (ditetradecanoyl, n-C14:0) + Diphosphate in the cytosol. 2-acyl-glycerophospho-ethanolamine acyltransferase (n-C14:0), encoded by SGB_021__k141_39955_5 or SGB_021__k141_55030_5.
- 2-Acyl-sn-glycero-3-phosphoethanolamine (n-C16:0) + ATP + Hexadecanoate (n-C16:0) → AMP + Phosphatidylethanolamine (dihexadecanoyl, n-C16:0) + Diphosphate in the cytosol. 2-acyl-glycerophospho-ethanolamine acyltransferase (n-C16:0) (EC 2.3.1.40), encoded by SGB_021__k141_39955_5 or SGB_021__k141_55030_5.
- 2-Acyl-sn-glycero-3-phosphoethanolamine (n-C18:0) + ATP + Octadecanoate (n-C18:0) → AMP + Phosphatidylethanolamine (dioctadecanoyl, n-C18:0) + Diphosphate in the cytosol. 2-acyl-glycerophospho-ethanolamine acyltransferase (n-C18:0) (EC 2.3.1.40), encoded by SGB_021__k141_39955_5 or SGB_021__k141_55030_5.
- 2-Acyl-sn-glycero-3-phosphoethanolamine (n-C18:1) + ATP + Octadecenoate (n-C18:1) → AMP + Phosphatidylethanolamine (dioctadec-11-enoyl, n-C18:1) + Diphosphate in the cytosol. 2-acyl-glycerophospho-ethanolamine acyltransferase (n-C18:1), encoded by SGB_021__k141_39955_5 or SGB_021__k141_55030_5.
- 2-Acyl-sn-glycero-3-phosphoglycerol (n-C14:0) + ATP + Tetradecanoate (n-C14:0) → AMP + Phosphatidylglycerol (ditetradecanoyl, n-C14:0) + Diphosphate in the cytosol. 2-acyl-glycerophospho-glycerol acyltransferase (n-C14:0), encoded by SGB_021__k141_39955_5 or SGB_021__k141_55030_5.
- 2-Acyl-sn-glycero-3-phosphoglycerol (n-C16:0) + ATP + Hexadecanoate (n-C16:0) → AMP + Phosphatidylglycerol (dihexadecanoyl, n-C16:0) + Diphosphate in the cytosol. 2-acyl-glycerophospho-glycerol acyltransferase (n-C16:0), encoded by SGB_021__k141_39955_5 or SGB_021__k141_55030_5.
- 2-Acyl-sn-glycero-3-phosphoglycerol (n-C18:0) + ATP + Octadecanoate (n-C18:0) → AMP + Phosphatidylglycerol (dioctadecanoyl, n-C18:0) + Diphosphate in the cytosol. 2-acyl-glycerophospho-glycerol acyltransferase (n-C18:0), encoded by SGB_021__k141_39955_5 or SGB_021__k141_55030_5.
- 2-Acyl-sn-glycero-3-phosphoglycerol (n-C18:1) + ATP + Octadecenoate (n-C18:1) → AMP + Phosphatidylglycerol (dioctadec-11-enoyl, n-C18:1) + Diphosphate in the cytosol. 2-acyl-glycerophospho-glycerol acyltransferase (n-C18:1), encoded by SGB_021__k141_39955_5 or SGB_021__k141_55030_5.
- Dodecanoyl-ACP (n-C12:0ACP) + H+ + Phosphate → Acyl carrier protein + Dodecanoly-phosphate (n-C12:0) in the cytosol. Acyl-(acyl carrier protein):phosphate acyltransferase (C12:0), encoded by SGB_021__k141_41678_7.
- Dodecanoly-phosphate (n-C12:0) + H2O → Dodecanoate (n-C12:0) + 2 H+ + Phosphate in the cytosol. Acylphosphatase (C12:0), encoded by SGB_021__k141_4002_2.
- 2-Acyl-sn-glycero-3-phosphoethanolamine (n-C12:0) + ATP + Dodecanoate (n-C12:0) → AMP + Phosphatidylethanolamine (didodecanoyl, n-C12:0) + Diphosphate in the cytosol. 2-acyl-glycerophospho-ethanolamine acyltransferase (n-C12:0), encoded by SGB_021__k141_39955_5 or SGB_021__k141_55030_5.
- 2-Acyl-sn-glycero-3-phosphoglycerol (n-C12:0) + ATP + Dodecanoate (n-C12:0) → AMP + Phosphatidylglycerol (didodecanoyl, n-C12:0) + Diphosphate in the cytosol. 2-acyl-glycerophospho-glycerol acyltransferase (n-C12:0), encoded by SGB_021__k141_39955_5 or SGB_021__k141_55030_5.
- H+ + Phosphate + Cis-tetradec-7-enoyl-[acyl-carrier protein] (n-C14:1) → Acyl carrier protein + Tetradecanoyl-phosphate (n-C14:1) in the cytosol. Acyl-(acyl carrier protein):phosphate acyltransferase (C14:1), encoded by SGB_021__k141_41678_7.
- H2O + Tetradecanoyl-phosphate (n-C14:1) → 2 H+ + Phosphate + Tetradecenoate (n-C14:1) in the cytosol. Acylphosphatase (C14:1), encoded by SGB_021__k141_4002_2.
- 2-Acyl-sn-glycero-3-phosphoethanolamine (n-C14:1) + ATP + Tetradecenoate (n-C14:1) → AMP + Phosphatidylethanolamine (ditetradec-7-enoyl, n-C14:1) + Diphosphate in the cytosol. 2-acyl-glycerophospho-ethanolamine acyltransferase (n-C14:1), encoded by SGB_021__k141_39955_5 or SGB_021__k141_55030_5.
- 2-Acyl-sn-glycero-3-phosphoglycerol (n-C14:1) + ATP + Tetradecenoate (n-C14:1) → AMP + Phosphatidylglycerol (ditetradec-7-enoyl, n-C14:1) + Diphosphate in the cytosol. 2-acyl-glycerophospho-glycerol acyltransferase (n-C14:1), encoded by SGB_021__k141_39955_5 or SGB_021__k141_55030_5.
- H+ + Cis-hexadec-9-enoyl-[acyl-carrier protein] (n-C16:1) + Phosphate → Acyl carrier protein + Hexadecanoyl-phosphate (n-C16:1) in the cytosol. Acyl-(acyl carrier protein):phosphate acyltransferase (C16:1), encoded by SGB_021__k141_41678_7.
- H2O + Hexadecanoyl-phosphate (n-C16:1) → 2 H+ + Hexadecenoate (n-C16:1) + Phosphate in the cytosol. Acylphosphatase (C16:1), encoded by SGB_021__k141_4002_2.
- 2-Acyl-sn-glycero-3-phosphoethanolamine (n-C16:1) + ATP + Hexadecenoate (n-C16:1) → AMP + Phosphatidylethanolamine (dihexadec-9enoyl, n-C16:1) + Diphosphate in the cytosol. 2-acyl-glycerophospho-ethanolamine acyltransferase (n-C16:1), encoded by SGB_021__k141_39955_5 or SGB_021__k141_55030_5.
- 2-Acyl-sn-glycero-3-phosphoglycerol (n-C16:1) + ATP + Hexadecenoate (n-C16:1) → AMP + Phosphatidylglycerol (dihexadec-9-enoyl, n-C16:1) + Diphosphate in the cytosol. 2-acyl-glycerophospho-glycerol acyltransferase (n-C16:1), encoded by SGB_021__k141_39955_5 or SGB_021__k141_55030_5.
- Acetol cytosol + H+ + NADH → (R)-Propane-1,2-diol + NAD+ in the cytosol. Aldose reductase (acetol), no gene assigned.
- 1,2-Diacyl-sn-glycerol (ditetradecanoyl, n-C14:0) + ATP → ADP + H+ + 1,2-ditetradecanoyl-sn-glycerol 3-phosphate in the cytosol. Diacylglycerol kinase (n-C14:0), encoded by SGB_021__k141_10919_3.
- CTP + H+ + 1,2-ditetradecanoyl-sn-glycerol 3-phosphate → CDP-1,2-ditetradecanoylglycerol + Diphosphate in the cytosol. CDP-diacylglycerol synthetase (n-C14:0) (EC 2.7.7.41), encoded by SGB_021__k141_15625_37 or SGB_021__k141_49846_5 or SGB_021__k141_8511_12.
- CDP-1,2-ditetradecanoylglycerol + Glycerol 3-phosphate → CMP + H+ + Phosphatidylglycerophosphate (ditetradecanoyl, n-C14:0) in the cytosol. Phosphatidylglycerol synthase (n-C14:0), encoded by SGB_021__k141_10568_20 or SGB_021__k141_57063_13.
- 1,2-Diacyl-sn-glycerol (dihexadecanoyl, n-C16:0) + ATP → ADP + H+ + 1,2-dihexadecanoyl-sn-glycerol 3-phosphate in the cytosol. Diacylglycerol kinase (n-C16:0) (EC 2.7.1.107), encoded by SGB_021__k141_10919_3 or SGB_021__k141_57063_17.
- CTP + H+ + 1,2-dihexadecanoyl-sn-glycerol 3-phosphate → CDP-1,2-dihexadecanoylglycerol + Diphosphate in the cytosol. CDP-diacylglycerol synthetase (n-C16:0) (EC 2.7.7.41), encoded by SGB_021__k141_15625_37 or SGB_021__k141_49846_5 or SGB_021__k141_8511_12.
- CDP-1,2-dihexadecanoylglycerol + Glycerol 3-phosphate → CMP + H+ + Phosphatidylglycerophosphate (dihexadecanoyl, n-C16:0) in the cytosol. Phosphatidylglycerol synthase (n-C16:0) (EC 2.7.8.5), encoded by SGB_021__k141_10568_20 or SGB_021__k141_57063_13.
- H2O + Phosphatidylglycerophosphate (dihexadecanoyl, n-C16:0) → Phosphatidylglycerol (dihexadecanoyl, n-C16:0) + Phosphate in the cytosol. Phosphatidylglycerol phosphate phosphatase (n-C16:0) (EC 3.1.3.27), encoded by SGB_021__k141_52122_26.
- 1,2-Diacyl-sn-glycerol (dioctadecanoyl, n-C18:0) + ATP → ADP + H+ + 1,2-dioctadecanoyl-sn-glycerol 3-phosphate in the cytosol. Diacylglycerol kinase (n-C18:0), encoded by SGB_021__k141_10919_3.
- CTP + H+ + 1,2-dioctadecanoyl-sn-glycerol 3-phosphate → CDP-1,2-dioctadecanoylglycerol + Diphosphate in the cytosol. CDP-diacylglycerol synthetase (n-C18:0) (EC 2.7.7.41), encoded by SGB_021__k141_15625_37 or SGB_021__k141_49846_5 or SGB_021__k141_8511_12.
- CDP-1,2-dioctadecanoylglycerol + Glycerol 3-phosphate → CMP + H+ + Phosphatidylglycerophosphate (dioctadecanoyl, n-C18:0) in the cytosol. Phosphatidylglycerol synthase (n-C18:0) (EC 2.7.8.5), encoded by SGB_021__k141_10568_20 or SGB_021__k141_57063_13.
- 1,2-Diacyl-sn-glycerol (dioctadec-11-enoyl, n-C18:1) + ATP → ADP + H+ + 1,2-dioctadec-11-enoyl-sn-glycerol 3-phosphate in the cytosol. Diacylglycerol kinase (n-C18:1), encoded by SGB_021__k141_10919_3.
- CTP + H+ + 1,2-dioctadec-11-enoyl-sn-glycerol 3-phosphate → CDP-1,2-dioctadec-11-enoylglycerol + Diphosphate in the cytosol. CDP-diacylglycerol synthetase (n-C18:1) (EC 2.7.7.41), encoded by SGB_021__k141_15625_37 or SGB_021__k141_49846_5 or SGB_021__k141_8511_12.
- CDP-1,2-dioctadec-11-enoylglycerol + Glycerol 3-phosphate → CMP + H+ + Phosphatidylglycerophosphate (dioctadec-11-enoyl, n-C18:1) in the cytosol. Phosphatidylglycerol synthase (n-C18:1) (EC 2.7.8.5), encoded by SGB_021__k141_10568_20 or SGB_021__k141_57063_13.
- Glycerophosphoglycerol + H2O → Glycerol 3-phosphate + Glycerol + H+ in the cytosol. Glycerophosphodiester phosphodiesterase (Glycerophosphoglycerol) (EC 3.1.4.46), encoded by SGB_021__k141_44841_3.
- Dodecanoyl-ACP (n-C12:0ACP) + Glycerol 3-phosphate → 1-dodecanoyl-sn-glycerol 3-phosphate + Acyl carrier protein in the cytosol. Glycerol-3-phosphate acyltransferase (C12:0) (EC 2.3.1.15), encoded by SGB_021__k141_41678_7.
- 1-dodecanoyl-sn-glycerol 3-phosphate + Dodecanoyl-ACP (n-C12:0ACP) → Acyl carrier protein + 1,2-didodecanoyl-sn-glycerol 3-phosphate in the cytosol. 1-tetradecanoyl-sn-glycerol 3-phosphate O-acyltransferase (n-C12:0) (EC 2.3.1.51), encoded by SGB_021__k141_39955_5.
- CTP + H+ + 1,2-didodecanoyl-sn-glycerol 3-phosphate → CDP-1,2-didodecanoylglycerol + Diphosphate in the cytosol. CDP-diacylglycerol synthetase (n-C12:0) (EC 2.7.7.41), encoded by SGB_021__k141_15625_37 or SGB_021__k141_49846_5 or SGB_021__k141_8511_12.
- CDP-1,2-didodecanoylglycerol + Glycerol 3-phosphate → CMP + H+ + Phosphatidylglycerophosphate (didodecanoyl, n-C12:0) in the cytosol. Phosphatidylglycerol synthase (n-C12:0) (EC 2.7.8.5), encoded by SGB_021__k141_10568_20 or SGB_021__k141_57063_13.
- CDP-1,2-didodecanoylglycerol + L-Serine → CMP + H+ + Phosphatidylserine (didodecanoyl, n-C12:0) in the cytosol. Phosphatidylserine syntase (n-C12:0) (EC 2.7.8.8), encoded by SGB_021__k141_33368_4.
- H+ + Phosphatidylserine (didodecanoyl, n-C12:0) → CO2 + Phosphatidylethanolamine (didodecanoyl, n-C12:0) in the cytosol. Phosphatidylserine decarboxylase (n-C12:0) (EC 4.1.1.65), encoded by SGB_021__k141_33368_3 or SGB_021__k141_46204_4.
- Glycerol 3-phosphate + Cis-tetradec-7-enoyl-[acyl-carrier protein] (n-C14:1) → 1-tetradec-7-enoyl-sn-glycerol 3-phosphate + Acyl carrier protein in the cytosol. Glycerol-3-phosphate acyltransferase (C14:1) (EC 2.3.1.15), encoded by SGB_021__k141_41678_7.
- 1-tetradec-7-enoyl-sn-glycerol 3-phosphate + Cis-tetradec-7-enoyl-[acyl-carrier protein] (n-C14:1) → Acyl carrier protein + 1,2-ditetradec-7-enoyl-sn-glycerol 3-phosphate in the cytosol. 1-tetradec-7-enoyl-sn-glycerol 3-phosphate O-acyltransferase (n-C14:1) (EC 2.3.1.51), encoded by SGB_021__k141_39955_5.
- CTP + H+ + 1,2-ditetradec-7-enoyl-sn-glycerol 3-phosphate → CDP-1,2-ditetradec-7-enoylglycerol + Diphosphate in the cytosol. CDP-diacylglycerol synthetase (n-C14:1) (EC 2.7.7.41), encoded by SGB_021__k141_49846_5 or SGB_021__k141_8511_12.
- CDP-1,2-ditetradec-7-enoylglycerol + Glycerol 3-phosphate → CMP + H+ + Phosphatidylglycerophosphate (ditetradec-7-enoyl, n-C14:1) in the cytosol. Phosphatidylglycerol synthase (n-C14:1), encoded by SGB_021__k141_10568_20 or SGB_021__k141_57063_13.
- CDP-1,2-ditetradec-7-enoylglycerol + L-Serine → CMP + H+ + Phosphatidylserine (ditetradec-7-enoyl, n-C14:1) in the cytosol. Phosphatidylserine syntase (n-C14:1), encoded by SGB_021__k141_33368_4.
- H+ + Phosphatidylserine (ditetradec-7-enoyl, n-C14:1) → CO2 + Phosphatidylethanolamine (ditetradec-7-enoyl, n-C14:1) in the cytosol. Phosphatidylserine decarboxylase (n-C14:1), encoded by SGB_021__k141_33368_3.
- Glycerol 3-phosphate + Cis-hexadec-9-enoyl-[acyl-carrier protein] (n-C16:1) → 1-hexadec-9-enoyl-sn-glycerol 3-phosphate + Acyl carrier protein in the cytosol. Glycerol-3-phosphate acyltransferase (C16:1) (EC 2.3.1.15), encoded by SGB_021__k141_41678_7.
- 1-hexadec-9-enoyl-sn-glycerol 3-phosphate + Cis-hexadec-9-enoyl-[acyl-carrier protein] (n-C16:1) → Acyl carrier protein + 1,2-dihexadec-9-enoyl-sn-glycerol 3-phosphate in the cytosol. 1-hexadec-7-enoyl-sn-glycerol 3-phosphate O-acyltransferase (n-C16:1) (EC 2.3.1.51), encoded by SGB_021__k141_39955_5.
- CTP + H+ + 1,2-dihexadec-9-enoyl-sn-glycerol 3-phosphate → CDP-1,2-dihexadec-9-enoylglycerol + Diphosphate in the cytosol. CDP-diacylglycerol synthetase (n-C16:1) (EC 2.7.7.41), encoded by SGB_021__k141_15625_37 or SGB_021__k141_49846_5 or SGB_021__k141_8511_12.
- CDP-1,2-dihexadec-9-enoylglycerol + Glycerol 3-phosphate → CMP + H+ + Phosphatidylglycerophosphate (dihexadec-9-enoyl, n-C16:1) in the cytosol. Phosphatidylglycerol synthase (n-C16:1) (EC 2.7.8.5), encoded by SGB_021__k141_10568_20 or SGB_021__k141_57063_13.
- CDP-1,2-dihexadec-9-enoylglycerol + L-Serine → CMP + H+ + Phosphatidylserine (dihexadec-9-enoyl, n-C16:1) in the cytosol. Phosphatidylserine syntase (n-C16:1) (EC 2.7.8.8), encoded by SGB_021__k141_33368_4.
- H+ + Phosphatidylserine (dihexadec-9-enoyl, n-C16:1) → CO2 + Phosphatidylethanolamine (dihexadec-9enoyl, n-C16:1) in the cytosol. Phosphatidylserine decarboxylase (n-C16:1) (EC 4.1.1.65), encoded by SGB_021__k141_33368_3 or SGB_021__k141_46204_4.
- Glycerol 3-phosphate + Menaquinone 7 → Dihydroxyacetone phosphate + Menaquinol 7 in the cytosol. Glycerol 3 phosphate dehydrogenase  menaquinone 7, encoded by SGB_021__k141_32630_4.
- 2-Acyl-sn-glycero-3-phosphoethanolamine (n-C14:1) + H2O → Sn-Glycero-3-phosphoethanolamine + H+ + Tetradecenoate (n-C14:1) in the cytosol. Lysophospholipase L2 (2-acylglycerophosphoethanolamine, n-C14:1), no gene assigned.
- Sn-Glycero-3-phosphoethanolamine + H2O → Ethanolamine + Glycerol 3-phosphate + H+ in the cytosol. Glycerophosphodiester phosphodiesterase (Glycerophosphoethanolamine) (EC 3.1.4.2, 3.1.4.46), encoded by SGB_021__k141_44841_3.
- 2-Acyl-sn-glycero-3-phosphoethanolamine (n-C16:1) + H2O → Sn-Glycero-3-phosphoethanolamine + H+ + Hexadecenoate (n-C16:1) in the cytosol. Lysophospholipase L2 (2-acylglycerophosphoethanolamine, n-C16:1), no gene assigned.
- H2O + Phosphatidylglycerophosphate (didodecanoyl, n-C12:0) → Phosphatidylglycerol (didodecanoyl, n-C12:0) + Phosphate in the periplasm. Phosphatidylglycerol phosphate phosphatase (periplasm, n-C14:0) (EC 3.1.3.27), no gene assigned.
- 2 Phosphatidylglycerol (didodecanoyl, n-C12:0) ⇌ Cardiolipin (tetradodecanoyl, n-C12:0) + Glycerol in the periplasm. Cardiolipin synthase (periplasmic, n-C12:0), encoded by SGB_021__k141_29932_26 or SGB_021__k141_30272_1.
- Cardiolipin (tetradodecanoyl, n-C12:0) + H2O → H+ + 1,2-didodecanoyl-sn-glycerol 3-phosphate + Phosphatidylglycerol (didodecanoyl, n-C12:0) in the periplasm. Cardiolipin hydrolase (periplasm, n-C12:0), no gene assigned.
- H2O + 1,2-didodecanoyl-sn-glycerol 3-phosphate → 1-dodecanoyl-sn-glycerol 3-phosphate + Dodecanoate (n-C12:0) + H+ in the periplasm. Phospholipase A2 (phosphatidate, n-C12:0) (periplasm) (EC 3.1.1.4), no gene assigned.
- 1-dodecanoyl-sn-glycerol 3-phosphate + H2O → Dodecanoate (n-C12:0) + Glycerol 3-phosphate + H+ in the periplasm. Lysophospholipase L1 (2-acylglycerophosphotidate, n-C12:0) (periplasm) (EC 3.1.1.5), encoded by SGB_021__k141_36353_13.
- H2O + Phosphatidylglycerol (didodecanoyl, n-C12:0) → 2-Acyl-sn-glycero-3-phosphoglycerol (n-C12:0) + Dodecanoate (n-C12:0) + H+ in the periplasm. Phospholipase A1 (phosphatidylglycerol, n-C12:0) (periplasm), no gene assigned.
- 2 Phosphatidylglycerol (ditetradecanoyl, n-C14:0) ⇌ Cardiolipin (tetratetradecanoyl, n-C14:0) + Glycerol in the periplasm. Cardiolipin synthase (periplasmic, n-C14:0), encoded by SGB_021__k141_29932_26 or SGB_021__k141_30272_1.
- Cardiolipin (tetratetradecanoyl, n-C14:0) + H2O → H+ + 1,2-ditetradecanoyl-sn-glycerol 3-phosphate + Phosphatidylglycerol (ditetradecanoyl, n-C14:0) in the periplasm. Cardiolipin hydrolase (periplasm, n-C14:0), no gene assigned.
- H2O + 1,2-ditetradecanoyl-sn-glycerol 3-phosphate → 1,2-Diacyl-sn-glycerol (ditetradecanoyl, n-C14:0) + Phosphate in the periplasm. Phosphatidate phosphatase (periplasmic, n-C14:0), no gene assigned.
- H2O + Phosphatidylglycerol (ditetradecanoyl, n-C14:0) → 2-Acyl-sn-glycero-3-phosphoglycerol (n-C14:0) + H+ + Tetradecanoate (n-C14:0) in the periplasm. Phospholipase A1 (phosphatidylglycerol, n-C14:0) (periplasm), no gene assigned.
- 2 Phosphatidylglycerol (ditetradec-7-enoyl, n-C14:1) ⇌ Cardiolipin (tetratetradec-7-enoyl, n-C14:1) + Glycerol in the periplasm. Cardiolipin synthase (periplasmic, n-C14:1), encoded by SGB_021__k141_29932_26 or SGB_021__k141_30272_1.
- Cardiolipin (tetratetradec-7-enoyl, n-C14:1) + H2O → H+ + 1,2-ditetradec-7-enoyl-sn-glycerol 3-phosphate + Phosphatidylglycerol (ditetradec-7-enoyl, n-C14:1) in the periplasm. Cardiolipin hydrolase (periplasm, n-C14:1), no gene assigned.
- H2O + 1,2-ditetradec-7-enoyl-sn-glycerol 3-phosphate → 1-tetradec-7-enoyl-sn-glycerol 3-phosphate + H+ + Tetradecenoate (n-C14:1) in the periplasm. Phospholipase A2 (phosphatidate, n-C14:1) (periplasm) (EC 3.1.1.4), no gene assigned.
- 1-tetradec-7-enoyl-sn-glycerol 3-phosphate + H2O → Glycerol 3-phosphate + H+ + Tetradecenoate (n-C14:1) in the periplasm. Lysophospholipase L1 (2-acylglycerophosphotidate, n-C14:1) (periplasm) (EC 3.1.1.5), encoded by SGB_021__k141_36353_13.
- H2O + Phosphatidylglycerol (ditetradec-7-enoyl, n-C14:1) → 2-Acyl-sn-glycero-3-phosphoglycerol (n-C14:1) + H+ + Tetradecenoate (n-C14:1) in the periplasm. Phospholipase A1 (phosphatidylglycerol, n-C14:1) (periplasm), no gene assigned.
- H2O + Phosphatidylglycerol (ditetradec-7-enoyl, n-C14:1) → 1-Acyl-sn-glycero-3-phosphoglycerol (n-C14:1) + H+ + Tetradecenoate (n-C14:1) in the periplasm. Phospholipase A2 (phosphatidylglycerol, n-C14:1) (periplasm), no gene assigned.
- 1-Acyl-sn-glycero-3-phosphoglycerol (n-C14:1) + H2O → Glycerophosphoglycerol + H+ + Tetradecenoate (n-C14:1) in the periplasm. Lysophospholipase L1 (2-acylglycerophosphoglycerol, n-C14:1) (periplasm), encoded by SGB_021__k141_36353_13.
- 2 Phosphatidylglycerol (dihexadecanoyl, n-C16:0) ⇌ Cardiolipin (tetrahexadecanoyl, n-C16:0) + Glycerol in the periplasm. Cardiolipin synthase (periplasmic, n-C16:0), encoded by SGB_021__k141_29932_26 or SGB_021__k141_30272_1.
- Cardiolipin (tetrahexadecanoyl, n-C16:0) + H2O → H+ + 1,2-dihexadecanoyl-sn-glycerol 3-phosphate + Phosphatidylglycerol (dihexadecanoyl, n-C16:0) in the periplasm. Cardiolipin hydrolase (periplasm, n-C16:0), no gene assigned.
- H2O + 1,2-dihexadecanoyl-sn-glycerol 3-phosphate → 1,2-Diacyl-sn-glycerol (dihexadecanoyl, n-C16:0) + Phosphate in the periplasm. Phosphatidate phosphatase (periplasmic, n-C16:0) (EC 3.1.3.4), no gene assigned.
- H2O + Phosphatidylglycerol (dihexadecanoyl, n-C16:0) → 2-Acyl-sn-glycero-3-phosphoglycerol (n-C16:0) + H+ + Hexadecanoate (n-C16:0) in the periplasm. Phospholipase A1 (phosphatidylglycerol, n-C16:0) (periplasm), no gene assigned.
- 2 Phosphatidylglycerol (dihexadec-9-enoyl, n-C16:1) ⇌ Cardiolipin (tetrahexadec-9-enoyl, n-C16:1) + Glycerol in the periplasm. Cardiolipin synthase (periplasmic, n-C16:1), encoded by SGB_021__k141_29932_26 or SGB_021__k141_30272_1.
- Cardiolipin (tetrahexadec-9-enoyl, n-C16:1) + H2O → H+ + 1,2-dihexadec-9-enoyl-sn-glycerol 3-phosphate + Phosphatidylglycerol (dihexadec-9-enoyl, n-C16:1) in the periplasm. Cardiolipin hydrolase (periplasm, n-C16:1), no gene assigned.
- H2O + 1,2-dihexadec-9-enoyl-sn-glycerol 3-phosphate → 1-hexadec-9-enoyl-sn-glycerol 3-phosphate + H+ + Hexadecenoate (n-C16:1) in the periplasm. Phospholipase A2 (phosphatidate, n-C16:1) (periplasm), no gene assigned.
- 1-hexadec-9-enoyl-sn-glycerol 3-phosphate + H2O → Glycerol 3-phosphate + H+ + Hexadecenoate (n-C16:1) in the periplasm. Lysophospholipase L1 (2-acylglycerophosphotidate, n-C16:1) (periplasm), encoded by SGB_021__k141_36353_13.
- H2O + Phosphatidylglycerol (dihexadec-9-enoyl, n-C16:1) → 2-Acyl-sn-glycero-3-phosphoglycerol (n-C16:1) + H+ + Hexadecenoate (n-C16:1) in the periplasm. Phospholipase A1 (phosphatidylglycerol, n-C16:1) (periplasm), no gene assigned.
- 2 Phosphatidylglycerol (dioctadecanoyl, n-C18:0) ⇌ Cardiolipin (tetraoctadecanoyl, n-C18:0) + Glycerol in the periplasm. Cardiolipin synthase (periplasmic, n-C18:0), encoded by SGB_021__k141_29932_26 or SGB_021__k141_30272_1.
- Cardiolipin (tetraoctadecanoyl, n-C18:0) + H2O → H+ + 1,2-dioctadecanoyl-sn-glycerol 3-phosphate + Phosphatidylglycerol (dioctadecanoyl, n-C18:0) in the periplasm. Cardiolipin hydrolase (periplasm, n-C18:0), no gene assigned.
- H2O + 1,2-dioctadecanoyl-sn-glycerol 3-phosphate → 1,2-Diacyl-sn-glycerol (dioctadecanoyl, n-C18:0) + Phosphate in the periplasm. Phosphatidate phosphatase (periplasmic, n-C18:0), no gene assigned.
- H2O + Phosphatidylglycerol (dioctadecanoyl, n-C18:0) → 2-Acyl-sn-glycero-3-phosphoglycerol (n-C18:0) + H+ + Octadecanoate (n-C18:0) in the periplasm. Phospholipase A1 (phosphatidylglycerol, n-C18:0) (periplasm), no gene assigned.
- 2 Phosphatidylglycerol (dioctadec-11-enoyl, n-C18:1) ⇌ Cardiolipin (tetraoctadec-11-enoyl, n-C18:1) + Glycerol in the periplasm. Cardiolipin synthase (periplasmic, n-C18:1), encoded by SGB_021__k141_29932_26 or SGB_021__k141_30272_1.
- Cardiolipin (tetraoctadec-11-enoyl, n-C18:1) + H2O → H+ + 1,2-dioctadec-11-enoyl-sn-glycerol 3-phosphate + Phosphatidylglycerol (dioctadec-11-enoyl, n-C18:1) in the periplasm. Cardiolipin hydrolase (periplasm, n-C18:1), no gene assigned.
- H2O + 1,2-dioctadec-11-enoyl-sn-glycerol 3-phosphate → 1,2-Diacyl-sn-glycerol (dioctadec-11-enoyl, n-C18:1) + Phosphate in the periplasm. Phosphatidate phosphatase (periplasmic, n-C18:1), no gene assigned.
- H2O + Phosphatidylglycerol (dioctadec-11-enoyl, n-C18:1) → 2-Acyl-sn-glycero-3-phosphoglycerol (n-C18:1) + H+ + Octadecenoate (n-C18:1) in the periplasm. Phospholipase A1 (phosphatidylglycerol, n-C18:1) (periplasm), no gene assigned.
- H2O + Phosphatidylglycerophosphate (ditetradecanoyl, n-C14:0) → Phosphatidylglycerol (ditetradecanoyl, n-C14:0) + Phosphate in the periplasm. Phosphatidylglycerol phosphate phosphatase (periplasm, n-C14:0), no gene assigned.
- H2O + Phosphatidylglycerophosphate (ditetradec-7-enoyl, n-C14:1) → Phosphatidylglycerol (ditetradec-7-enoyl, n-C14:1) + Phosphate in the periplasm. Phosphatidylglycerol phosphate phosphatase (periplasm, n-C14:1), no gene assigned.
- H2O + Phosphatidylglycerophosphate (dihexadecanoyl, n-C16:0) → Phosphatidylglycerol (dihexadecanoyl, n-C16:0) + Phosphate in the periplasm. Phosphatidylglycerol phosphate phosphatase (periplasm, n-C16:0) (EC 3.1.3.27), no gene assigned.
- H2O + Phosphatidylglycerophosphate (dihexadec-9-enoyl, n-C16:1) → Phosphatidylglycerol (dihexadec-9-enoyl, n-C16:1) + Phosphate in the periplasm. Phosphatidylglycerol phosphate phosphatase (periplasm, n-C16:1) (EC 3.1.3.27), no gene assigned.
- H2O + Phosphatidylglycerophosphate (dioctadecanoyl, n-C18:0) → Phosphatidylglycerol (dioctadecanoyl, n-C18:0) + Phosphate in the periplasm. Phosphatidylglycerol phosphate phosphatase (periplasm, n-C18:0) (EC 3.1.3.27), no gene assigned.
- H2O + Phosphatidylglycerophosphate (dioctadec-11-enoyl, n-C18:1) → Phosphatidylglycerol (dioctadec-11-enoyl, n-C18:1) + Phosphate in the periplasm. Phosphatidylglycerol phosphate phosphatase (periplasm, n-C18:1) (EC 3.1.3.27), no gene assigned.
- H2O + Phosphatidylethanolamine (didodecanoyl, n-C12:0) → 2-Acyl-sn-glycero-3-phosphoethanolamine (n-C12:0) + Dodecanoate (n-C12:0) + H+ in the periplasm. Phospholipase A1 (phosphatidylethanolamine, n-C12:0) (periplasm), no gene assigned.
- H2O + Phosphatidylethanolamine (ditetradecanoyl, n-C14:0) → 2-Acyl-sn-glycero-3-phosphoethanolamine (n-C14:0) + H+ + Tetradecanoate (n-C14:0) in the periplasm. Phospholipase A1 (phosphatidylethanolamine, n-C14:0) (periplasm), no gene assigned.
- H2O + Phosphatidylethanolamine (ditetradec-7-enoyl, n-C14:1) → 2-Acyl-sn-glycero-3-phosphoethanolamine (n-C14:1) + H+ + Tetradecenoate (n-C14:1) in the periplasm. Phospholipase A1 (phosphatidylethanolamine, n-C14:1) (periplasm), no gene assigned.
- H2O + Phosphatidylethanolamine (dihexadecanoyl, n-C16:0) → 2-Acyl-sn-glycero-3-phosphoethanolamine (n-C16:0) + H+ + Hexadecanoate (n-C16:0) in the periplasm. Phospholipase A1 (phosphatidylethanolamine, n-C16:0) (periplasm) (EC 3.1.1.32), no gene assigned.
- H2O + Phosphatidylethanolamine (dihexadec-9enoyl, n-C16:1) → 2-Acyl-sn-glycero-3-phosphoethanolamine (n-C16:1) + H+ + Hexadecenoate (n-C16:1) in the periplasm. Phospholipase A1 (phosphatidylethanolamine, n-C16:1) (periplasm), no gene assigned.
- H2O + Phosphatidylethanolamine (dioctadecanoyl, n-C18:0) → 2-Acyl-sn-glycero-3-phosphoethanolamine (n-C18:0) + H+ + Octadecanoate (n-C18:0) in the periplasm. Phospholipase A1 (phosphatidylethanolamine, n-C18:0) (periplasm) (EC 3.1.1.32), no gene assigned.
- H2O + Phosphatidylethanolamine (dioctadec-11-enoyl, n-C18:1) → 2-Acyl-sn-glycero-3-phosphoethanolamine (n-C18:1) + H+ + Octadecenoate (n-C18:1) in the periplasm. Phospholipase A1 (phosphatidylethanolamine, n-C18:1) (periplasm), no gene assigned.
- H2O + Phosphatidylethanolamine (didodecanoyl, n-C12:0) → 1-Acyl-sn-glycero-3-phosphoethanolamine (n-C12:0) + Dodecanoate (n-C12:0) + H+ in the periplasm. Phospholipase A2 (phosphatidylethanolamine, n-C12:0) (periplasm), no gene assigned.
- 1-Acyl-sn-glycero-3-phosphoethanolamine (n-C12:0) + H2O → Dodecanoate (n-C12:0) + Sn-Glycero-3-phosphoethanolamine + H+ in the periplasm. Lysophospholipase L1 (2-acylglycerophosphoethanolamine, n-C12:0) (periplasm), encoded by SGB_021__k141_36353_13.

Genes: SGB_021__k141_38218_14, SGB_021__k141_39955_5, SGB_021__k141_55030_5, SGB_021__k141_41678_7, SGB_021__k141_4002_2, SGB_021__k141_29932_26, SGB_021__k141_30272_1, SGB_021__k141_10919_3, SGB_021__k141_57063_17, SGB_021__k141_15625_37, SGB_021__k141_49846_5, SGB_021__k141_8511_12, SGB_021__k141_32630_4, SGB_021__k141_44841_3, SGB_021__k141_36353_13, SGB_021__k141_52122_26, SGB_021__k141_10568_20, SGB_021__k141_57063_13, SGB_021__k141_33368_3, SGB_021__k141_46204_4, SGB_021__k141_33368_4